SRR9274862.asm1 (Gibbons-Lab/2021_microbiome_course_data): Glycolysis / Gluconeogenesis
Organism: an organism or community that the file does not name
23 reactions and 24 genes.
The model file names no subsystems; reactions are grouped by the subsystem or pathway that their identifiers have in BiGG, VMH, KEGG or MetaCyc, so a group may be only a fragment of its pathway.

1. Alcohol dehydrogenase (ethanol, NADP) (ALCD2y), EC 1.1.1.1, 1.1.1.184, 1.1.1.2, 1.1.1.21, 1.1.1.71
   Ethanol + NADP+ <=> Acetaldehyde + H+ + NADPH  (cytosol)
   Genes: k141_37_5 or k141_48_39 or k141_60_34

2. Enolase (ENO), EC 4.2.1.11
   D-Glycerate 2-phosphate <=> H2O + Phosphoenolpyruvate  (cytosol)
   Genes: k141_34_18

3. Pyruvate kinase (PYK), EC 2.7.1.40
   ADP + H+ + Phosphoenolpyruvate => ATP + Pyruvate  (cytosol)
   Genes: k141_34_51

4. L-lactate dehydrogenase (LDH_L), EC 1.1.1.27
   L-Lactate + NAD+ <=> H+ + NADH + Pyruvate  (cytosol)
   Genes: k141_48_23 or k141_80_68 or (k141_48_23 and k141_80_68)

5. Pyruvate dehydrogenase (PDH), EC 1.2.1.51, 1.2.4.1, 1.8.1.4, 2.3.1.12
   CoA + NAD+ + Pyruvate => Acetyl-CoA + CO2 + NADH  (cytosol)
   Genes: k141_19_10 or k141_25_13

6. Fructose-bisphosphate aldolase (FBA), EC 4.1.2.13
   D-Fructose 1,6-bisphosphate <=> Dihydroxyacetone phosphate + Glyceraldehyde 3-phosphate  (cytosol)
   Genes: k141_78_2

7. Triose-phosphate isomerase (TPI), EC 5.3.1.1
   Dihydroxyacetone phosphate <=> Glyceraldehyde 3-phosphate  (cytosol)
   Genes: k141_80_70 or k141_80_71

8. Glyceraldehyde-3-phosphate dehydrogenase (GAPD), EC 1.2.1.12, 1.2.1.59
   Glyceraldehyde 3-phosphate + NAD+ + Phosphate <=> 3-Phospho-D-glyceroyl phosphate + H+ + NADH  (cytosol)
   Genes: k141_43_39

9. Glyceraldehyde-3-phosphate dehydrogenase (NAD(P)+) (phosphorylating) (GAPDi_nadp), EC 1.2.1.13, 1.2.1.59
   3-Phospho-D-glyceroyl phosphate + H+ + NADPH => Glyceraldehyde 3-phosphate + NADP+ + Phosphate  (cytosol)
   Genes: k141_43_39

10. Phosphoglycerate kinase (PGK), EC 2.7.2.3
   3-Phospho-D-glycerate + ATP <=> 3-Phospho-D-glyceroyl phosphate + ADP  (cytosol)
   Genes: k141_80_71

11. Fructose-bisphosphatase (FBP), EC 3.1.3.11
   D-Fructose 1,6-bisphosphate + H2O => D-Fructose 6-phosphate + Phosphate  (cytosol)
   Genes: k141_50_37

12. Glucose 6 phosphate isomerase (G6PI3), EC 5.3.1.9
   Beta D glucose 6 phosphate <=> D-Fructose 6-phosphate  (cytosol)
   Genes: k141_60_12

13. Glucose-6-phosphate isomerase (PGI), EC 5.3.1.9
   D-Glucose 6-phosphate <=> D-Fructose 6-phosphate  (cytosol)
   Genes: k141_60_12

14. Glucose-6-phosphateisomerase,glycosome (PGI1c)
   Alpha-D-glucose 6 phosphate <=> D-Fructose 6-phosphate  (cytosol)
   Genes: k141_60_12

15. Glucose-1-phosphatase (G1PP), EC 3.1.3.10
   D-Glucose 1-phosphate + H2O => D-Glucose + Phosphate  (cytosol)
   Genes: k141_25_47

16. Hexokinase (D-glucose:ATP) (HEX1), EC 2.7.1.1, 2.7.1.2
   ATP + D-Glucose => ADP + D-Glucose 6-phosphate + H+  (cytosol)
   Genes: k141_30_2 or k141_83_42

17. Glucose-6-phosphate phosphatase (G6PP), EC 3.1.3.58, 3.1.3.9
   D-Glucose 6-phosphate + H2O => D-Glucose + Phosphate  (cytosol)
   Genes: k141_25_47 or k141_30_2

18. Glycine-cleavage complex (GCCc), EC 1.8.1.4
   Dihydrolipolprotein H2S2X + NAD+ => H+ + Lipoylprotein S2X + NADH  (cytosol)
   Genes: k141_19_10 or k141_25_13 or (k141_19_10 and k141_60_65)

19. Glucose-1-phosphate adenylyltransferase (GLGC), EC 2.7.7.27
   ATP + D-Glucose 1-phosphate + H+ => ADPglucose + Diphosphate  (cytosol)
   Genes: k141_72_53

20. Glucokinase/hexokinase (glc-A) (GLUKA_1)
   ATP + Alpha D-glucose => ADP + Alpha-D-glucose 6 phosphate + H+  (cytosol)
   Genes: k141_83_42

21. Phosphoglycerate mutase (PGM), EC 5.4.2.1, 5.4.2.11, 5.4.2.12
   D-Glycerate 2-phosphate <=> 3-Phospho-D-glycerate  (cytosol)
   Genes: k141_72_34 or k141_83_7

22. 1,4-alpha-glucan branching enzyme (glycogen -> bglycogen) (GLBRAN2), EC 2.4.1.18
   Glycogen C6H10O5 => Branching glycogen  (cytosol)
   Genes: k141_34_40

23. Glycogen debranching enzyme (bglycogen -> glycogen) (GLDBRAN2), EC 2.4.1.18
   Branching glycogen => Glycogen C6H10O5  (cytosol)
   Genes: k141_34_57